One subsystem of EMBL GEMs Prevotella dentasini JCM 15908, a genome-scale metabolic model of Prevotella dentasini JCM 15908: 6 reactions and 3 genes.
The model file names no subsystems; reactions are grouped by the subsystem or pathway that their identifiers have in BiGG, VMH, KEGG or MetaCyc, so a group may be only a fragment of its pathway.

1. Aspartate-semialdehyde dehydrogenase, EC 1.2.1.11
   L-Aspartate 4-semialdehyde + NADP+ + Phosphate <=> 4-Phospho-L-aspartate + H+ + NADPH  (cytosol)
   Genes: WP_025002986.1

2. Aspartate kinase, EC 2.7.2.4
   L-Aspartate + ATP <=> 4-Phospho-L-aspartate + ADP  (cytosol)

3. L-allo-threonine dehydrogenase, EC 1.1.1.381
   L-Allo-threonine + NADP+ <=> L-2-Amino-3-oxobutanoate + H+ + NADPH  (cytosol)

4. Diaminopimelate epimerase, EC 5.1.1.7
   LL-2,6-Diaminoheptanedioate <=> Meso-2,6-Diaminoheptanedioate  (cytosol)

5. Dihydrodipicolinate synthase
   L-Aspartate 4-semialdehyde + Pyruvate => 2,3-Dihydrodipicolinate + H+ + 2 H2O  (cytosol)
   Genes: WP_025003300.1

6. Dihydrodipicolinate reductase (NADPH), EC 1.3.1.26
   2,3-Dihydrodipicolinate + H+ + NADPH => NADP+ + 2,3,4,5-Tetrahydrodipicolinate  (cytosol)
   Genes: WP_025002459.1

Genes: WP_025002986.1, WP_025002459.1, WP_025003300.1

Subsystem: Threonine and Lysine Metabolism